One subsystem of 2702.154 (emmamglass/bacterialvaginosis_interactions), a genome-scale metabolic model of Gardnerella vaginalis: 37 reactions and 34 genes.
The model file names no subsystems; reactions are grouped by the subsystem or pathway that their identifiers have in BiGG, VMH, KEGG or MetaCyc, so a group may be only a fragment of its pathway.
Identifiers like gvh:HMPREF9231_0806 are KEGG genes, often of other species, which seem to stand in for this genome's matching genes.

- 2 ATP + L-Glutamine + H2CO3 + H2O -> 2 ADP + L-Glutamate + Carbamoylphosphate + Phosphate + 2 H+ in the cytosol. CARBPSYN-RXN (EC 6.3.5.5), encoded by gvh:HMPREF9231_0806 or haxi:HAALTHF_04080n or gvg:HMPREF0421_20757.
- L-Aspartate + Carbamoylphosphate -> Phosphate + H+ + N-Carbamoyl-L-aspartate in the cytosol. ASPCARBTRANS-RXN (EC 2.1.3.2), encoded by gvg:HMPREF0421_20748.
- N-Carbamoyl-L-aspartate + H+ <-> H2O + S-Dihydroorotate in the cytosol. Dihydroorotase (EC 3.5.2.3), encoded by gvg:HMPREF0421_20749.
- S-Dihydroorotate + NAD <-> NADH + H+ + Orotate in the cytosol. (S)-Dihydroorotate:Nad+ Oxidoreductase (EC 1.3.1.14, 1.3.3.2), encoded by gvg:HMPREF0421_20752.
- Orotidylic acid + PPi + H+ <-> PRPP + Orotate in the cytosol. OPRT (EC 2.4.2.10), encoded by bla:BLA_0674 or gvh:HMPREF9231_0811.
- Uracil + PRPP -> PPi + H+ + UMP in the cytosol. UMP diphosphorylase (EC 2.4.2.9), encoded by gvg:HMPREF0421_20089.
- ATP + H+ + UMP <-> ADP + UDP in the cytosol. Ump Kinase (EC 2.7.4.14, 2.7.4.22, 2.7.4.4), encoded by gvg:HMPREF0421_20809 or ske:Sked_19860.
- H2O + UMP -> Uridine + Phosphate in the cytosol. Rxnqt-4150 (EC 3.1.3.5), encoded by bih:BIP78_1623.
- Phosphate + Uridine <-> Uracil + Ribose 1-phosphate in the cytosol. Uridine:Phosphate Alpha-D-Ribosyltransferase (EC 2.4.2.2, 2.4.2.3), encoded by psyt:DSAG12_03462.
- Phosphate + Deoxyuridine <-> Uracil + deoxyribose-1-phosphate in the cytosol. deoxyuridine:orthophosphate 2-deoxy-D-ribosyltransferase (EC 2.4.2.1, 2.4.2.23, 2.4.2.3), encoded by psyt:DSAG12_03462.
- H2O + H+ + Cytidine <-> NH3 + Uridine in the cytosol. Cytidine Deaminase (EC 3.5.4.5), encoded by gva:HMPREF0424_0498.
- Uridine + dUTP <-> H+ + UMP + dUDP in the cytosol. dUTP:uridine 5'-phosphotransferase (EC 2.7.1.48), no gene assigned.
- UDP + trdrd <-> dUDP + trdox + H2O in the cytosol. 2'-Deoxyuridine 5'-diphosphate:oxidized-thioredoxin (EC 1.17.4.1), encoded by gvh:HMPREF9231_0189 or mev:Metev_0772 or gvg:HMPREF0421_21333.
- ATP + H+ + dUMP <-> ADP + dUDP in the cytosol. ATP:dUMP phosphotransferase (EC 2.7.4.4, 2.7.4.9), encoded by gvh:HMPREF9231_1283.
- CDP + trdrd <-> dCDP + H2O + trdox in the cytosol. 2'-Deoxycytidine diphosphate:oxidized-thioredoxin 2'-oxidoreductase (EC 1.17.4.1), encoded by gvh:HMPREF9231_0189 or mev:Metev_0772 or gvg:HMPREF0421_21333.
- ATP + H+ + dCMP <-> ADP + dCDP in the cytosol. Cytidylate Kinase (EC 2.7.4.14, 2.7.4.25), encoded by ske:Sked_19860.
- dCTP + Cytidine <-> CMP + H+ + dCDP in the cytosol. dCTP:cytidine 5'-phosphotransferase (EC 2.7.1.48), no gene assigned.
- NADPH + H+ + trdox <-> NADP + trdrd in the cytosol. Thioredoxin Reductase (Nadph) (EC 1.6.4.5, 1.8.1.9), encoded by tvo:TVG1183005 or cmr:Cycma_1744 or tsm:ASU32_13775 or gvg:HMPREF0421_20118.
- Chinone + S-Dihydroorotate <-> Quinol + Orotate in the cytosol. (S)-dihydroorotate:quinone oxidoreductase (EC 1.3.5.2), encoded by gvh:HMPREF9231_1161.
- dCTP + H2O + H+ <-> dUTP + NH3 in the cytosol. Dctp Deaminase (EC 3.5.4.13), encoded by gvg:HMPREF0421_20194.
- H2O + dUTP -> PPi + 2 H+ + dUMP in the cytosol. Dutp Pyrophosphatase (EC 3.6.1.19, 3.6.1.23), encoded by gvh:HMPREF9231_1158 or gvg:HMPREF0421_20624 or cst:CLOST_0588.
- 5-10-Methylenetetrahydrofolate + dUMP -> dTMP + Dihydrofolate in the cytosol. 5,10-Methylenetetrahydrofolate:dUMP C-methyltransferase (EC 2.1.1.45), encoded by gvg:HMPREF0421_20547.
- H2O + dTMP -> Thymidine + Phosphate in the cytosol. 5'-nucleotidase (dTMP) (EC 3.1.3.35, 3.1.3.5), encoded by bih:BIP78_1623.
- ATP + H+ + dTMP <-> dTDP + ADP in the cytosol. Thymidylate Kinase (EC 2.7.4.12, 2.7.4.13, 2.7.4.9), encoded by gvh:HMPREF9231_1283.
- TTP + Cytidine <-> CMP + H+ + dTDP in the cytosol. dTTP:cytidine 5'-phosphotransferase (EC 2.7.1.48), no gene assigned.
- H2O + dUMP -> Deoxyuridine + Phosphate in the cytosol. 5'-Nucleotidase (Dump) (EC 3.1.3.5), encoded by bih:BIP78_1623.
- H2O + H+ + Deoxycytidine <-> NH3 + Deoxyuridine in the cytosol. Deoxycytidine aminohydrolase (EC 3.5.4.14, 3.5.4.5), encoded by gva:HMPREF0424_0498.
- H+ + Orotidylic acid -> CO2 + UMP in the cytosol. ODCase (EC 4.1.1.23), encoded by gvg:HMPREF0421_20750 or gvh:HMPREF9231_0805.
- UppppU + H2O -> UTP + H+ + UMP in the cytosol. P1,P4-Bis(5'-Uridyl)-Tetraphosphate Uridylohydrolase (EC 3.6.1.17), encoded by pas:Pars_2202.
- CTP + H2O + H+ <-> UTP + NH3 in the cytosol. CTP aminohydrolase (EC 3.5.4.13), encoded by gvg:HMPREF0421_20194.
- H2O + ATP + L-Glutamine + UTP -> ADP + Phosphate + L-Glutamate + CTP + 2 H+ in the cytosol. CTP synthase (EC 6.3.4.2), encoded by gvg:HMPREF0421_21084.
- ATP + NH3 + UTP -> ADP + Phosphate + CTP + 2 H+ in the cytosol. Utp:Ammonia Ligase (Adp-Forming) (EC 6.3.4.2), encoded by gvg:HMPREF0421_21084.
- H2O + CMP <-> Cytosine + alpha-D-Ribose 5-phosphate in the cytosol. Cytidine-5'-Monophosphate Phosphoribohydrolase (EC 3.2.2.10), encoded by prag:EKN56_03970.
- Pseudouridine + ATP <-> Pseudouridine 5'-phosphate + ADP + H+ in the cytosol. ATP:pseudouridine 5'-phosphotransferase (EC 2.7.1.83), encoded by gvg:HMPREF0421_21148.
- dCMP + H2O -> Deoxycytidine + Phosphate in the cytosol. 5'-Nucleotidase (Dcmp) (EC 3.1.3.-, 3.1.3.5), encoded by bih:BIP78_1623.
- H2O + CMP -> Cytidine + Phosphate in the cytosol. Cytidine-5'-Monophosphate Phosphohydrolase (EC 3.1.3.5, 3.1.3.91), encoded by bih:BIP78_1623.
- ATP + CMP + H+ <-> ADP + CDP in the cytosol. Cytidylate Kinase (EC 2.7.4.14, 2.7.4.25), encoded by ske:Sked_19860.

Genes: gvh:HMPREF9231_0806, haxi:HAALTHF_04080n, gvg:HMPREF0421_20757, gvh:HMPREF9231_0189, mev:Metev_0772, gvg:HMPREF0421_21333, bla:BLA_0674, gvh:HMPREF9231_0811, gvg:HMPREF0421_20752, gvg:HMPREF0421_20194, gvg:HMPREF0421_20809, ske:Sked_19860, gvg:HMPREF0421_20750, gvh:HMPREF9231_0805, gvg:HMPREF0421_20749, gvg:HMPREF0421_20547, pas:Pars_2202, prag:EKN56_03970, gvh:HMPREF9231_1161, gvg:HMPREF0421_21148, tvo:TVG1183005, cmr:Cycma_1744, tsm:ASU32_13775, gvg:HMPREF0421_20118, bih:BIP78_1623, gvh:HMPREF9231_1158, gvg:HMPREF0421_20624, cst:CLOST_0588, psyt:DSAG12_03462, gvg:HMPREF0421_21084, gvg:HMPREF0421_20089, gvh:HMPREF9231_1283, gva:HMPREF0424_0498, gvg:HMPREF0421_20748

Subsystem: Pyrimidine metabolism